One subsystem of AGORA2 Escherichia coli KTE233, a genome-scale metabolic model of Escherichia coli KTE233, version 2.01: 13 reactions and 11 genes.

1. ATP:Pantothenate 4-Phosphotransferase, EC 2.7.1.33
   ATP + pantetheine ⇌ ADP + H+ + Pantetheine 4-phosphate  (cytosol)
   Genes: 1181777.3.2100_7.peg

2. Phosphopantetheine Adenylyltransferase (Ec 2.7.7.3)
   ATP + H+ + Pantetheine 4-phosphate → Dephospho-CoA + Diphosphate  (cytosol)
   Genes: 1181777.3.1734_15.peg

3. Dephospho Coenzyme A Kinase, EC 2.7.1.24
   ATP + Dephospho-CoA → ADP + CoA + H+  (cytosol)
   Genes: 1181777.3.2689_12.peg

4. 2 dehydropantoate formaldehyde lyase 3 methyl 2 oxobutanoate forming
   2-Dehydropantoate ⇌ 3-methyl-2-oxobutanoate + formaldehyde  (cytosol)
   Genes: A191_RS12610

5. 3-methyl-2-oxobutanoate hydroxymethyltransferase, EC 2.1.2.11
   3-methyl-2-oxobutanoate + H2O + 5,10-Methylenetetrahydrofolate → 2-Dehydropantoate + 5,6,7,8-Tetrahydrofolate  (cytosol)
   Genes: 1181777.3.2721.peg

6. 2-dehydropantoate 2-reductase, EC 1.1.1.169
   2-Dehydropantoate + H+ + NADPH → NADP+ + (R)-Pantoate  (cytosol)
   Genes: 1181777.3.3062.peg

7. pantothenate synthase, EC 6.3.2.1
   beta-alanine + ATP + (R)-Pantoate → AMP + H+ + (R)-Pantothenate + Diphosphate  (cytosol)
   Genes: 1181777.3.2720.peg

8. Pantothenate Kinase, EC 2.7.1.33
   ATP + (R)-Pantothenate → D-4-Phosphopantothenate + ADP + H+  (cytosol)
   Genes: 1181777.3.2100_7.peg

9. Phosphopantothenate-Cysteine Ligase, EC 6.3.2.-, 6.3.2.5
   D-4-Phosphopantothenate + ATP + L-cysteine → N-((R)-4-Phosphopantothenoyl)-L-cysteine + AMP + H+ + Diphosphate  (cytosol)
   Genes: A191_RS14515

10. Phosphopantothenoylcysteine Decarboxylase, EC 4.1.1.36
   N-((R)-4-Phosphopantothenoyl)-L-cysteine + H+ → CO2 + Pantetheine 4-phosphate  (cytosol)
   Genes: 1181777.3.1739.peg

11. (R)-4-Phosphopantothenate:L-Cysteine Ligase Ec:6.3.2.5
   D-4-Phosphopantothenate + CTP + L-cysteine → N-((R)-4-Phosphopantothenoyl)-L-cysteine + CMP + H+ + Diphosphate  (cytosol)
   Genes: 1181777.3.1739.peg

12. acyl-carrier protein synthase, EC 2.7.8.7
   apoprotein + CoA → acyl carrier protein + H+ + adenosine 3,5-bismonophosphate(4-)  (cytosol)
   Genes: A191_RS20070

13. [acyl-carrier-protein] phosphodiesterase, EC 3.1.4.14
   acyl carrier protein + H2O → apoprotein + H+ + Pantetheine 4-phosphate  (cytosol)
   Genes: A191_RS08425

Genes: A191_RS12610, A191_RS20070, A191_RS08425, 1181777.3.2689_12.peg, 1181777.3.3062.peg, 1181777.3.2721.peg, 1181777.3.2720.peg, 1181777.3.2100_7.peg, 1181777.3.1739.peg, A191_RS14515, 1181777.3.1734_15.peg

Subsystem: CoA synthesis